One subsystem of GCA_014131695.1 (dienerlab/2026_strain_course), a genome-scale metabolic model of an organism or community that the file does not name: 7 reactions and 2 genes.

reaction | equation | compartment | EC | gene rule | PMID
L-Aspartate:2-oxoglutarate aminotransferase | 2-Oxoglutarate + L-Aspartate <-> L-Glutamate + Oxaloacetate | cytosol | 2.6.1.1, 2.6.1.57, 2.6.1.27 | CP036346_1_2566 or CP036346_1_834 | -
L-Phenylalanine:2-oxoglutarate aminotransferase | 2-Oxoglutarate + L-Phenylalanine <-> L-Glutamate + Phenylpyruvate | cytosol | 2.6.1.1, 2.6.1.57, 2.6.1.27 | CP036346_1_2566 or CP036346_1_834 | -
L-Tyrosine:2-oxoglutarate aminotransferase | 2-Oxoglutarate + L-Tyrosine <-> L-Glutamate + p-hydroxyphenylpyruvate | cytosol | 2.6.1.1, 2.6.1.57, 2.6.1.27 | CP036346_1_2566 or CP036346_1_834 | -
L-Cysteine:2-oxoglutarate aminotransferase | 2-Oxoglutarate + L-Cysteine <-> L-Glutamate + Mercaptopyruvate | cytosol | 2.6.1.1, 2.6.1.57, 2.6.1.27 | CP036346_1_2566 or CP036346_1_834 | -
L-Cysteate:2-oxoglutarate aminotransferase | 2-Oxoglutarate + L-Cysteate <-> L-Glutamate + 3-Sulfopyruvate | cytosol | 2.6.1.1, 2.6.1.57, 2.6.1.27 | CP036346_1_2566 or CP036346_1_834 | -
3-Sulfino-L-alanine:2-oxoglutarate aminotransferase | 2-Oxoglutarate + 3-Sulfinoalanine <-> L-Glutamate + 3-Sulfinopyruvate | cytosol | 2.6.1.1, 2.6.1.57, 2.6.1.27 | CP036346_1_2566 or CP036346_1_834 | -
L-erythro-4-Hydroxyglutamate:2-oxoglutarate aminotransferase | 2-Oxoglutarate + (2S,4R)-2-amino-4-hydroxypentanedioate <-> L-Glutamate + (2R)-2-hydroxy-4-oxopentanedioate | cytosol | 2.6.1.1, 2.6.1.57, 2.6.1.27 | CP036346_1_2566 or CP036346_1_834 | -

Subsystem: L-aspartate biosynthesis